Glycine, serine, alanine, and threonine metabolism in an organism or community that the file does not name
Subsystem of Psychrobacter_sp_S7_bc06_testmultiplegenomes (TheMEMOLab/SalmonMicrobialGenomeAtlas_SMGA), a genome-scale metabolic model of an organism or community that the file does not name. It holds 24 reactions and 24 genes.

- L-aspartate + ATP → 4-Phospho-L-aspartate + ADP in the cytosol. aspartate kinase, irreversible, encoded by Psychrobacter_sp._S7_bc06__testmultiplegenomes.RAST.CDS.853.
- L-Aspartate 4-semialdehyde + NADP+ + phosphate ⇌ 4-Phospho-L-aspartate + H+ + NADPH in the cytosol. aspartate-semialdehyde dehydrogenase (EC 1.2.1.11), encoded by Psychrobacter_sp._S7_bc06__testmultiplegenomes.RAST.CDS.783.
- L-Allo-threonine + NADP+ ⇌ L-2-amino-3-oxobutanoic acid + H+ + NADPH in the cytosol. L-allo-threonine dehydrogenase (EC 1.1.1.381), encoded by Psychrobacter_sp._S7_bc06__testmultiplegenomes.RAST.CDS.2434.
- L-2-amino-3-oxobutanoic acid + H+ → ammonioacetone + CO2 in the cytosol. L-2-amino-3-oxobutanoate decarboxylation (spontaneous) (EC 1.1.1.381), encoded by Psychrobacter_sp._S7_bc06__testmultiplegenomes.RAST.CDS.2434.
- ammonioacetone + H2O + O2 → Hydrogen peroxide + methylglyoxal + Ammonium in the cytosol. Aminoacetone:Oxygen Oxidoreductase (Deaminating) (Flavin-Containing) (EC 1.4.3.21, 1.4.3.4, 1.4.3.6), encoded by Psychrobacter_sp._S7_bc06__testmultiplegenomes.RAST.CDS.1766.
- Choline + NAD+ → betaine aldehyde + H+ + NADH in the cytosol. choline dehydrogenase (EC 1.1.1, 1.1.1.1), encoded by Psychrobacter_sp._S7_bc06__testmultiplegenomes.RAST.CDS.1924 or (Psychrobacter_sp._S7_bc06__testmultiplegenomes.RAST.CDS.1364 or Psychrobacter_sp._S7_bc06__testmultiplegenomes.RAST.CDS.1934).
- betaine aldehyde + H2O + NAD+ → glycine betaine + 2 H+ + NADH in the cytosol. betaine-aldehyde dehydrogenase (EC 1.2.1.8), encoded by Psychrobacter_sp._S7_bc06__testmultiplegenomes.RAST.CDS.1925.
- betaine aldehyde + H2O + NADP+ → glycine betaine + 2 H+ + NADPH in the cytosol. betaine-aldehyde dehydrogenase (EC 1.2.1.8), encoded by Psychrobacter_sp._S7_bc06__testmultiplegenomes.RAST.CDS.1925.
- H+ + 3-hydroxypyruvate + NADH ⇌ D-glycerate + NAD+ in the cytosol. glycerate dehydrogenase, encoded by Psychrobacter_sp._S7_bc06__testmultiplegenomes.RAST.CDS.2467.
- H+ + 3-hydroxypyruvate + NADPH ⇌ D-glycerate + NADP+ in the cytosol. Glycerate dehydrogenase (NADP), encoded by Psychrobacter_sp._S7_bc06__testmultiplegenomes.RAST.CDS.2467.
- L-homoserine + NAD+ ⇌ L-Aspartate 4-semialdehyde + H+ + NADH in the cytosol. homoserine dehydrogenase (NADH), encoded by Psychrobacter_sp._S7_bc06__testmultiplegenomes.RAST.CDS.302.
- L-homoserine + NADP+ ⇌ L-Aspartate 4-semialdehyde + H+ + NADPH in the cytosol. homoserine dehydrogenase (NADPH) (EC 1.1.1.3), encoded by Psychrobacter_sp._S7_bc06__testmultiplegenomes.RAST.CDS.302.
- ATP + L-homoserine → ADP + H+ + O-phosphonato-L-homoserine(2-) in the cytosol. homoserine kinase (EC 2.7.1.39), encoded by Psychrobacter_sp._S7_bc06__testmultiplegenomes.RAST.CDS.2590.
- H2O + O-phosphonato-L-homoserine(2-) → phosphate + L-threonine in the cytosol. Threonine Synthase (EC 4.2.3.1), encoded by Psychrobacter_sp._S7_bc06__testmultiplegenomes.RAST.CDS.2684.
- NAD+ + L-threonine → L-2-amino-3-oxobutanoic acid + H+ + NADH in the cytosol. L-threonine dehydrogenase (EC 1.1.1.103), encoded by Psychrobacter_sp._S7_bc06__testmultiplegenomes.RAST.CDS.223.
- L-threonine → 2-Oxobutanoate + Ammonium in the cytosol. L-Threonine Deaminase (EC 4.3.1.19), encoded by Psychrobacter_sp._S7_bc06__testmultiplegenomes.RAST.CDS.1413.
- 3-Phospho-D-glycerate + NAD+ ⇌ 3-phosphonatooxypyruvate(3-) + H+ + NADH in the cytosol. 3-Phospho-D-glycerateNAD+ 2-oxidoreductase, encoded by Psychrobacter_sp._S7_bc06__testmultiplegenomes.RAST.CDS.456.
- 3-phosphonatooxypyruvate(3-) + L-glutamate → 2-Oxoglutarate + O-Phospho-L-serine in the cytosol. Phosphoserine Transaminase (EC 2.6.1.52), encoded by Psychrobacter_sp._S7_bc06__testmultiplegenomes.RAST.CDS.1370.
- H2O + O-Phospho-L-serine → phosphate + L-serine in the cytosol. Phosphoserine Phosphatase (L-Serine) (EC 3.1.3.3), encoded by Psychrobacter_sp._S7_bc06__testmultiplegenomes.RAST.CDS.1629 or Psychrobacter_sp._S7_bc06__testmultiplegenomes.RAST.CDS.2304.
- L-serine + 5,6,7,8-Tetrahydrofolate ⇌ Glycine + H2O + 5,10-Methylenetetrahydrofolate in the cytosol. Glycine Hydroxymethyltransferase, Reversible (EC 2.1.2.1), encoded by Psychrobacter_sp._S7_bc06__testmultiplegenomes.RAST.CDS.344.
- Glycine + H+ + Lipoylprotein → S-Aminomethyldihydrolipoylprotein + CO2 in the cytosol. glycine-cleavage complex (EC 1.4.4.2), encoded by Psychrobacter_sp._S7_bc06__testmultiplegenomes.RAST.CDS.1673.
- S-Aminomethyldihydrolipoylprotein + 5,6,7,8-Tetrahydrofolate → Dihydrolipolprotein + 5,10-Methylenetetrahydrofolate + Ammonium in the cytosol. glycine cleavage complex (EC 2.1.2.10), encoded by Psychrobacter_sp._S7_bc06__testmultiplegenomes.RAST.CDS.1670 and Psychrobacter_sp._S7_bc06__testmultiplegenomes.RAST.CDS.1671.
- Dihydrolipolprotein + NAD+ → H+ + Lipoylprotein + NADH in the cytosol. glycine-cleavage complex (EC 1.8.1.4), encoded by Psychrobacter_sp._S7_bc06__testmultiplegenomes.RAST.CDS.1706.
- Acetyl-CoA + Glycine → L-2-amino-3-oxobutanoic acid + CoA in the cytosol. glycine C-acetyltransferase irreversible, encoded by Psychrobacter_sp._S7_bc06__testmultiplegenomes.RAST.CDS.224.